# Microbial metabolism in diverse environments - Kitasatospora sp. MMS16-BH015 (part 1 of 2)
KEGG pathway kit01120
Organism: Kitasatospora sp. MMS16-BH015 (Prokaryotes > Bacteria > Actinomycetota > Kitasatospora)
The steps and any description are KEGG's general ones. This genome's genes are matched to them by orthology.
Only part of this genome's gene assignments is listed here.
Class: Pathway map

[Pentose phosphate pathway (Pentose phosphate cycle) (module M00004, complete in this genome)]
(1) beta-D-Glucose 6-phosphate <=> D-Glucono-1,5-lactone 6-phosphate. beta-D-Glucose 6-phosphate + NADP+ <=> D-Glucono-1,5-lactone 6-phosphate + NADPH + H+ (R02736, EC 1.1.1.363, 1.1.1.49). Catalysed by glucose-6-phosphate 1-dehydrogenase: CFP65_5462. Alternatively: beta-D-Glucose 6-phosphate + NAD+ <=> D-Glucono-1,5-lactone 6-phosphate + NADH + H+ (R10907, EC 1.1.1.363). Catalysed by glucose-6-phosphate 1-dehydrogenase: CFP65_5462.
(2) D-Glucono-1,5-lactone 6-phosphate <=> 6-Phospho-D-gluconate. D-Glucono-1,5-lactone 6-phosphate + H2O <=> 6-Phospho-D-gluconate (R02035, EC 3.1.1.31). Catalysed by 6-phosphogluconolactonase: CFP65_5460.
(3) 6-Phospho-D-gluconate <=> D-Ribulose 5-phosphate. 6-Phospho-D-gluconate + NADP+ <=> D-Ribulose 5-phosphate + CO2 + NADPH + H+ (R01528, EC 1.1.1.44). Catalysed by 6-phosphogluconate dehydrogenase: CFP65_3782. Alternatively: 6-Phospho-D-gluconate + NAD+ <=> D-Ribulose 5-phosphate + CO2 + NADH + H+ (R10221, EC 1.1.1.343). Catalysed by 6-phosphogluconate dehydrogenase: CFP65_3782.
(4) D-Ribulose 5-phosphate <=> D-Xylulose 5-phosphate (R01529, EC 5.1.3.1). Catalysed by ribulose-phosphate 3-epimerase: CFP65_0995.
(5) From the product of step 3: D-Ribulose 5-phosphate <=> D-Ribose 5-phosphate. D-Ribose 5-phosphate <=> D-Ribulose 5-phosphate (R01056, EC 5.3.1.6). Catalysed by ribose 5-phosphate isomerase B: CFP65_2398.
(6) D-Ribose 5-phosphate + D-Xylulose 5-phosphate <=> Sedoheptulose 7-phosphate + D-Glyceraldehyde 3-phosphate. Sedoheptulose 7-phosphate + D-Glyceraldehyde 3-phosphate <=> D-Ribose 5-phosphate + D-Xylulose 5-phosphate (R01641, EC 2.2.1.1). Catalysed by transketolase: CFP65_1694, CFP65_1695, CFP65_3944, CFP65_3945, CFP65_5464.
(7) Sedoheptulose 7-phosphate + D-Glyceraldehyde 3-phosphate <=> D-Erythrose 4-phosphate + D-Fructose 6-phosphate (R08575, EC 2.2.1.2). Catalysed by transaldolase: CFP65_5463, CFP65_7299.
(8) D-Erythrose 4-phosphate + D-Xylulose 5-phosphate <=> D-Fructose 6-phosphate + D-Glyceraldehyde 3-phosphate. D-Fructose 6-phosphate + D-Glyceraldehyde 3-phosphate <=> D-Erythrose 4-phosphate + D-Xylulose 5-phosphate (R01067, EC 2.2.1.1). Catalysed by transketolase: CFP65_1694, CFP65_1695, CFP65_3944, CFP65_3945, CFP65_5464.
(9) D-Fructose 6-phosphate <=> alpha-D-Glucose 6-phosphate. alpha-D-Glucose 6-phosphate <=> D-Fructose 6-phosphate (R13199, EC 5.3.1.9). Catalysed by glucose-6-phosphate isomerase: CFP65_2520.
(10) alpha-D-Glucose 6-phosphate <=> beta-D-Glucose 6-phosphate (R02739, EC 5.3.1.9). Catalysed by glucose-6-phosphate isomerase: CFP65_2520.

[Assimilatory sulfate reduction, sulfate => H2S (module M00176, complete in this genome)]
(1) Sulfate <=> Adenylyl sulfate. ATP + Sulfate <=> Diphosphate + Adenylyl sulfate (R00529, EC 2.7.7.4). Catalysed by sulfate adenylyltransferase subunit 1: CFP65_1655, CFP65_3937; sulfate adenylyltransferase subunit 2: CFP65_1654, CFP65_3938.
(2) Adenylyl sulfate <=> 3'-Phosphoadenylyl sulfate. ATP + Adenylyl sulfate <=> ADP + 3'-Phosphoadenylyl sulfate (R00509, EC 2.7.1.25). Catalysed by adenylylsulfate kinase: CFP65_1653, CFP65_3939.
(3) 3'-Phosphoadenylyl sulfate <=> Sulfite. Thioredoxin + 3'-Phosphoadenylyl sulfate <=> Thioredoxin disulfide + Sulfite + Adenosine 3',5'-bisphosphate (R02021, EC 1.8.4.8). Catalysed by phosphoadenosine phosphosulfate reductase: CFP65_1652.
(4) Sulfite <=> Hydrogen sulfide. Hydrogen sulfide + 6 Oxidized ferredoxin + 3 H2O <=> Sulfite + 6 Reduced ferredoxin + 6 H+ (R00859, EC 1.8.7.1). Catalysed by sulfite reductase (ferredoxin): CFP65_1650.

[Phosphate acetyltransferase-acetate kinase pathway, acetyl-CoA => acetate (module M00579, complete in this genome)]
(1) Acetyl-CoA <=> Acetyl phosphate. Acetyl-CoA + Orthophosphate <=> CoA + Acetyl phosphate (R00230, EC 2.3.1.8). Catalysed by phosphate acetyltransferase: CFP65_5024.
(2) Acetyl phosphate <=> Acetate. ATP + Acetate <=> ADP + Acetyl phosphate (R00315, EC 2.7.2.1). Catalysed by acetate kinase: CFP65_5023.

[CAM (Crassulacean acid metabolism), dark (module M00168, complete in this genome)]
(1) Phosphoenolpyruvate + CO2 <=> Oxaloacetate. Orthophosphate + Oxaloacetate <=> H2O + Phosphoenolpyruvate + CO2 (R00345, EC 4.1.1.31). Catalysed by phosphoenolpyruvate carboxylase: CFP65_4631.
(2) Oxaloacetate <=> (S)-Malate. (S)-Malate + NAD+ <=> Oxaloacetate + NADH + H+ (R00342, EC 1.1.1.37). Catalysed by malate dehydrogenase: CFP65_2859.

[Reductive citrate cycle (Arnon-Buchanan cycle) (module M00173, partly present)]
(1) Acetyl-CoA <=> Pyruvate. 2 Reduced ferredoxin + Acetyl-CoA + CO2 + 2 H+ <=> 2 Oxidized ferredoxin + Pyruvate + CoA (R01196, EC 1.2.7.11). Catalysed by 2-oxoglutarate/2-oxoacid ferredoxin oxidoreductase subunit alpha: CFP65_4022, CFP65_4494; 2-oxoglutarate/2-oxoacid ferredoxin oxidoreductase subunit beta: CFP65_4021, CFP65_4495.
(2) Pyruvate <=> Phosphoenolpyruvate. ATP + Pyruvate + Orthophosphate <=> AMP + Phosphoenolpyruvate + Diphosphate (R00206, EC 2.7.9.1). Catalysed by pyruvate, orthophosphate dikinase: CFP65_2289.
(3) Phosphoenolpyruvate <=> Oxaloacetate. Reaction R00345 (CFP65_4631), as in step 1 of module M00168.
(4) Oxaloacetate <=> (S)-Malate. Reaction R00342 (CFP65_2859), as in step 2 of module M00168.
(5) (S)-Malate <=> Fumarate. (S)-Malate <=> Fumarate + H2O (R01082, EC 4.2.1.2). Catalysed by fumarate hydratase, class I: CFP65_4737; fumarate hydratase, class II: CFP65_6124.
(6) Fumarate <=> Succinate. Quinone + Succinate <=> Hydroquinone + Fumarate (R02164, EC 1.3.5.1). Catalysed by succinate dehydrogenase flavoprotein subunit: CFP65_2839; succinate dehydrogenase iron-sulfur subunit: CFP65_2840; succinate dehydrogenase membrane anchor subunit: CFP65_2838.
(7) Succinate <=> Succinyl-CoA. ATP + Succinate + CoA <=> ADP + Orthophosphate + Succinyl-CoA (R00405, EC 6.2.1.5). Catalysed by succinyl-CoA synthetase alpha subunit: CFP65_2870; succinyl-CoA synthetase beta subunit: CFP65_2871.
(8) Succinyl-CoA <=> 2-Oxoglutarate. 2 Reduced ferredoxin + Succinyl-CoA + CO2 + 2 H+ <=> 2 Oxidized ferredoxin + 2-Oxoglutarate + CoA (R01197, EC 1.2.7.11, 1.2.7.3). Catalysed by 2-oxoglutarate/2-oxoacid ferredoxin oxidoreductase subunit alpha: CFP65_4022, CFP65_4494; 2-oxoglutarate/2-oxoacid ferredoxin oxidoreductase subunit beta: CFP65_4021, CFP65_4495.
(9) 2-Oxoglutarate <=> Isocitrate. Isocitrate + NADP+ <=> 2-Oxoglutarate + CO2 + NADPH + H+ (R00267, EC 1.1.1.42). Catalysed by isocitrate dehydrogenase: CFP65_0850.
(10) Isocitrate <=> cis-Aconitate. Isocitrate <=> cis-Aconitate + H2O (R01900, EC 4.2.1.3). Catalysed by aconitate hydratase: CFP65_2408.
(11) cis-Aconitate <=> Citrate. Citrate <=> cis-Aconitate + H2O (R01325, EC 4.2.1.3). Catalysed by aconitate hydratase: CFP65_2408.
(12) Citrate <=> (3S)-Citryl-CoA. Reaction R01322.
(13) (3S)-Citryl-CoA <=> Oxaloacetate + Acetyl-CoA. Reaction R00354.

[Reductive pentose phosphate cycle (Calvin cycle) (module M00165, partly present)]
(1) CO2 + D-Ribulose 1,5-bisphosphate <=> 3-Phospho-D-glycerate. Reaction R00024.
(2) 3-Phospho-D-glycerate <=> 3-Phospho-D-glyceroyl phosphate. ATP + 3-Phospho-D-glycerate <=> ADP + 3-Phospho-D-glyceroyl phosphate (R01512, EC 2.7.2.3). Catalysed by phosphoglycerate kinase: CFP65_5444.
(3) 3-Phospho-D-glyceroyl phosphate <=> D-Glyceraldehyde 3-phosphate. D-Glyceraldehyde 3-phosphate + Orthophosphate + NAD+ <=> 3-Phospho-D-glyceroyl phosphate + NADH + H+ (R01061, EC 1.2.1.12). Catalysed by glyceraldehyde 3-phosphate dehydrogenase (phosphorylating): CFP65_1336, CFP65_5443, CFP65_5883.
(4) D-Glyceraldehyde 3-phosphate <=> Glycerone phosphate (R01015, EC 5.3.1.1). Catalysed by triosephosphate isomerase (TIM): CFP65_5445.
(5) D-Glyceraldehyde 3-phosphate + Glycerone phosphate <=> D-Fructose 1,6-bisphosphate. D-Fructose 1,6-bisphosphate <=> Glycerone phosphate + D-Glyceraldehyde 3-phosphate (R01068, EC 4.1.2.13). Catalysed by fructose-bisphosphate aldolase, class II: CFP65_3684, CFP65_7394.
(6) D-Fructose 1,6-bisphosphate <=> D-Fructose 6-phosphate. D-Fructose 1,6-bisphosphate + H2O <=> D-Fructose 6-phosphate + Orthophosphate (R00762, EC 3.1.3.11). Catalysed by fructose-1,6-bisphosphatase II: CFP65_4740.
(7) D-Fructose 6-phosphate + D-Glyceraldehyde 3-phosphate <=> D-Erythrose 4-phosphate + D-Xylulose 5-phosphate. Reaction R01067 (CFP65_1694, CFP65_1695, CFP65_3944, CFP65_3945, CFP65_5464), as in step 8 of module M00004.
(8) D-Erythrose 4-phosphate + Glycerone phosphate <=> Sedoheptulose 1,7-bisphosphate. Sedoheptulose 1,7-bisphosphate <=> Glycerone phosphate + D-Erythrose 4-phosphate (R01829, EC 4.1.2.13). Catalysed by fructose-bisphosphate aldolase, class II: CFP65_3684, CFP65_7394.
(9) From the product of step 7: D-Erythrose 4-phosphate + D-Fructose 6-phosphate <=> Sedoheptulose 7-phosphate + D-Glyceraldehyde 3-phosphate. Reaction R08575 (CFP65_5463, CFP65_7299), as in step 7 of module M00004.
(10) From the product of step 8: Sedoheptulose 1,7-bisphosphate <=> Sedoheptulose 7-phosphate. Reaction R01845.
(11) Sedoheptulose 7-phosphate + D-Glyceraldehyde 3-phosphate <=> D-Ribose 5-phosphate + D-Xylulose 5-phosphate. Reaction R01641 (CFP65_1694, CFP65_1695, CFP65_3944, CFP65_3945, CFP65_5464), as in step 6 of module M00004.
(12) D-Ribose 5-phosphate <=> D-Ribulose 5-phosphate. Reaction R01056 (CFP65_2398), as in step 5 of module M00004.
(13) From the product of step 11: D-Xylulose 5-phosphate <=> D-Ribulose 5-phosphate. Reaction R01529 (CFP65_0995), as in step 4 of module M00004.
(14) D-Ribulose 5-phosphate <=> D-Ribulose 1,5-bisphosphate. Reaction R01523.

[Catechol meta-cleavage, catechol => acetyl-CoA / 4-methylcatechol => propanoyl-CoA (module M00569, partly present)]
(1) Catechol <=> 2-Hydroxymuconate semialdehyde. Catechol + Oxygen <=> 2-Hydroxymuconate semialdehyde (R00816, EC 1.13.11.2). Catalysed by catechol 2,3-dioxygenase: CFP65_1233.
(2) 2-Hydroxymuconate semialdehyde <=> 2-Hydroxymuconate. 2-Hydroxymuconate semialdehyde + NAD+ + H2O <=> 2-Hydroxymuconate + NADH + H+ (R02762, EC 1.2.1.85). Catalysed by aminomuconate-semialdehyde/2-hydroxymuconate-6-semialdehyde dehydrogenase: CFP65_1239.
(3) 2-Hydroxymuconate <=> gamma-Oxalocrotonate (R03966, EC 5.3.2.6). Catalysed by 4-oxalocrotonate tautomerase: CFP65_1238, CFP65_4265.
(4) gamma-Oxalocrotonate <=> 2-Hydroxy-2,4-pentadienoate. gamma-Oxalocrotonate <=> 2-Hydroxy-2,4-pentadienoate + CO2 (R02602, EC 4.1.1.77). Catalysed by 2-oxo-3-hexenedioate decarboxylase: CFP65_1237.
(5) 2-Hydroxy-2,4-pentadienoate <=> 4-Hydroxy-2-oxopentanoate. Reaction R02601.
(6) 4-Hydroxy-2-oxopentanoate <=> Pyruvate + Acetaldehyde. Acetaldehyde + Pyruvate <=> 4-Hydroxy-2-oxopentanoate (R00750, EC 4.1.3.39). Catalysed by 4-hydroxy 2-oxovalerate aldolase: CFP65_3677.
(7) Acetaldehyde <=> Acetyl-CoA. Acetaldehyde + CoA + NAD+ <=> Acetyl-CoA + NADH + H+ (R00228, EC 1.2.1.10). Catalysed by acetaldehyde dehydrogenase / alcohol dehydrogenase: CFP65_2527.
(8) New starting compound: 4-Methylcatechol <=> 2-Hydroxy-5-methyl-cis,cis-muconic semialdehyde. 4-Methylcatechol + Oxygen <=> 2-Hydroxy-5-methyl-cis,cis-muconic semialdehyde (R05295, EC 1.13.11.2). Catalysed by catechol 2,3-dioxygenase: CFP65_1233.
(9) 2-Hydroxy-5-methyl-cis,cis-muconic semialdehyde <=> 2-Hydroxy-5-methyl-cis,cis-muconate. 2-Hydroxy-5-methyl-cis,cis-muconic semialdehyde + NAD+ + H2O <=> 2-Hydroxy-5-methyl-cis,cis-muconate + NADH + H+ (R05353, EC 1.2.1.85). Catalysed by aminomuconate-semialdehyde/2-hydroxymuconate-6-semialdehyde dehydrogenase: CFP65_1239.
(10) 2-Hydroxy-5-methyl-cis,cis-muconate <=> 2-Oxo-5-methyl-cis-muconate (R05389, EC 5.3.2.6). Catalysed by 4-oxalocrotonate tautomerase: CFP65_1238, CFP65_4265.
(11) 2-Oxo-5-methyl-cis-muconate <=> 2-Hydroxy-cis-hex-2,4-dienoate. 2-Oxo-5-methyl-cis-muconate <=> 2-Hydroxy-cis-hex-2,4-dienoate + CO2 (R05374, EC 4.1.1.77). Catalysed by 2-oxo-3-hexenedioate decarboxylase: CFP65_1237.
(12) 2-Hydroxy-cis-hex-2,4-dienoate <=> 4-Hydroxy-2-oxohexanoic acid. Reaction R05864.
(13) 4-Hydroxy-2-oxohexanoic acid <=> Pyruvate + Propanal. Reaction R05298.
(14) Propanal <=> Propanoyl-CoA. Reaction R09097.

[F420 biosynthesis, archaea (module M00378, partly present)]
(1) 5-Amino-6-(1-D-ribitylamino)uracil <=> 5-Amino-5-(4-hydroxybenzyl)-6-(D-ribitylimino)-5,6-dihydrouracil. 5-Amino-6-(1-D-ribitylamino)uracil + L-Tyrosine + S-Adenosyl-L-methionine <=> 5-Amino-5-(4-hydroxybenzyl)-6-(D-ribitylimino)-5,6-dihydrouracil + Iminoglycine + L-Methionine + 5'-Deoxyadenosine (R12161, EC 2.5.1.147). Catalysed by FO synthase: CFP65_4503.
(2) 5-Amino-5-(4-hydroxybenzyl)-6-(D-ribitylimino)-5,6-dihydrouracil <=> 7,8-Didemethyl-8-hydroxy-5-deazariboflavin. 5-Amino-5-(4-hydroxybenzyl)-6-(D-ribitylimino)-5,6-dihydrouracil + S-Adenosyl-L-methionine <=> 7,8-Didemethyl-8-hydroxy-5-deazariboflavin + Ammonia + L-Methionine + 5'-Deoxyadenosine (R12162, EC 4.3.1.32). Catalysed by FO synthase: CFP65_4503.
(3) New starting compound: (2S)-2-Phospholactate <=> (2S)-Lactyl-2-diphospho-5'-guanosine. (2S)-2-Phospholactate + GTP <=> (2S)-Lactyl-2-diphospho-5'-guanosine + Diphosphate (R09397, EC 2.7.7.68). Catalysed by 2-phospho-L-lactate/phosphoenolpyruvate guanylyltransferase: CFP65_5115.
(4) (2S)-Lactyl-2-diphospho-5'-guanosine + 7,8-Didemethyl-8-hydroxy-5-deazariboflavin <=> Coenzyme F420-0. 7,8-Didemethyl-8-hydroxy-5-deazariboflavin + (2S)-Lactyl-2-diphospho-5'-guanosine <=> Coenzyme F420-0 + GMP (R09398, EC 2.7.8.28). Catalysed by LPPG:FO 2-phospho-L-lactate transferase: CFP65_2739.
(5) Coenzyme F420-0 <=> Coenzyme F420-1. Coenzyme F420-0 + GTP + L-Glutamate <=> Coenzyme F420-1 + GDP + Orthophosphate (R09399, EC 6.3.2.31). Catalysed by dehydro coenzyme F420 reductase / coenzyme F420-0:L-glutamate ligase / coenzyme F420-1:gamma-L-glutamate ligase: CFP65_2740.
(6) Coenzyme F420-1 <=> Coenzyme F420. Coenzyme F420-1 + GTP + L-Glutamate <=> Coenzyme F420 + GDP + Orthophosphate (R09400, EC 6.3.2.34). Catalysed by dehydro coenzyme F420 reductase / coenzyme F420-0:L-glutamate ligase / coenzyme F420-1:gamma-L-glutamate ligase: CFP65_2740.

[Phenylacetate degradation, phenylaxetate => acetyl-CoA/succinyl-CoA (module M00878, partly present)]
(1) Phenylacetic acid <=> Phenylacetyl-CoA. Reaction R02539.
(2) Phenylacetyl-CoA <=> 2-(1,2-Epoxy-1,2-dihydrophenyl)acetyl-CoA. Phenylacetyl-CoA + Oxygen + NADPH + H+ <=> 2-(1,2-Epoxy-1,2-dihydrophenyl)acetyl-CoA + H2O + NADP+ (R09838, EC 1.14.13.149). Catalysed by ring-1,2-phenylacetyl-CoA epoxidase subunit PaaA: CFP65_6164; ring-1,2-phenylacetyl-CoA epoxidase subunit PaaB: CFP65_6165; ring-1,2-phenylacetyl-CoA epoxidase subunit PaaC: CFP65_6166; ring-1,2-phenylacetyl-CoA epoxidase subunit PaaD: CFP65_6167; ring-1,2-phenylacetyl-CoA epoxidase subunit PaaE: CFP65_6168.
(3) 2-(1,2-Epoxy-1,2-dihydrophenyl)acetyl-CoA <=> 2-Oxepin-2(3H)-ylideneacetyl-CoA (R09837, EC 5.3.3.18). Catalysed by 2-(1,2-epoxy-1,2-dihydrophenyl)acetyl-CoA isomerase: CFP65_4809.
(4) 2-Oxepin-2(3H)-ylideneacetyl-CoA <=> 3-Oxo-5,6-dehydrosuberyl-CoA semialdehyde. Reaction R09836.
(5) 3-Oxo-5,6-dehydrosuberyl-CoA semialdehyde <=> 3-Oxo-5,6-dehydrosuberyl-CoA. Reaction R09820.
(6) 3-Oxo-5,6-dehydrosuberyl-CoA <=> 5-Carboxy-2-pentenoyl-CoA. 3-Oxo-5,6-dehydrosuberyl-CoA + CoA <=> 5-Carboxy-2-pentenoyl-CoA + Acetyl-CoA (R09839, EC 2.3.1.223). Catalysed by 2-(1,2-epoxy-1,2-dihydrophenyl)acetyl-CoA isomerase: CFP65_4809.
(7) 5-Carboxy-2-pentenoyl-CoA <=> (3S)-3-Hydroxyadipyl-CoA. 5-Carboxy-2-pentenoyl-CoA + H2O <=> (3S)-3-Hydroxyadipyl-CoA (R06942, EC 4.2.1.17). Catalysed by enoyl-CoA hydratase: CFP65_6081; 3-hydroxyacyl-CoA dehydrogenase / enoyl-CoA hydratase / 3-hydroxybutyryl-CoA epimerase: CFP65_1525.
(8) (3S)-3-Hydroxyadipyl-CoA <=> 3-Oxoadipyl-CoA. (3S)-3-Hydroxyadipyl-CoA + NAD+ <=> 3-Oxoadipyl-CoA + NADH + H+ (R06941, EC 1.1.1.157, 1.1.1.35). Catalysed by 3-hydroxybutyryl-CoA dehydrogenase: CFP65_1154, CFP65_4983, CFP65_5576, CFP65_7018; 3-hydroxyacyl-CoA dehydrogenase / enoyl-CoA hydratase / 3-hydroxybutyryl-CoA epimerase: CFP65_1525.
(9) 3-Oxoadipyl-CoA <=> Succinyl-CoA. Succinyl-CoA + Acetyl-CoA <=> CoA + 3-Oxoadipyl-CoA (R00829, EC 2.3.1.16). Catalysed by acetyl-CoA acyltransferase: CFP65_5391.

[Semi-phosphorylative Entner-Doudoroff pathway, gluconate => glycerate-3P (module M00308, partly present)]
(1) D-Gluconic acid <=> 2-Dehydro-3-deoxy-D-gluconate. Reaction R01538.
(2) 2-Dehydro-3-deoxy-D-gluconate <=> 2-Dehydro-3-deoxy-6-phospho-D-gluconate. ATP + 2-Dehydro-3-deoxy-D-gluconate <=> ADP + 2-Dehydro-3-deoxy-6-phospho-D-gluconate (R01541, EC 2.7.1.45). Catalysed by 2-dehydro-3-deoxygluconokinase: CFP65_2163, CFP65_7325.
(3) 2-Dehydro-3-deoxy-6-phospho-D-gluconate <=> D-Glyceraldehyde 3-phosphate + Pyruvate (R05605, EC 4.1.2.14). Catalysed by 2-dehydro-3-deoxyphosphogluconate aldolase / (4S)-4-hydroxy-2-oxoglutarate aldolase: CFP65_2160, CFP65_6534, CFP65_7324.
(4) D-Glyceraldehyde 3-phosphate <=> 3-Phospho-D-glyceroyl phosphate. Reaction R01061 (CFP65_1336, CFP65_5443, CFP65_5883), as in step 3 of module M00165.
(5) 3-Phospho-D-glyceroyl phosphate <=> 3-Phospho-D-glycerate. Reaction R01512 (CFP65_5444), as in step 2 of module M00165.

[Lysine degradation, bacteria, L-lysine => succinate (module M00956, partly present)]
(1) L-Lysine <=> Cadaverine. Reaction R00462.
(2) Cadaverine <=> 5-Aminopentanal. Cadaverine + 2-Oxoglutarate <=> 5-Aminopentanal + L-Glutamate (R12214, EC 2.6.1.82). Catalysed by putrescine aminotransferase: CFP65_7560.
(3) 5-Aminopentanal <=> 5-Aminopentanoate. Reaction R12215.
(4) 5-Aminopentanoate <=> 5-Oxopentanoate. 5-Aminopentanoate + 2-Oxoglutarate <=> 5-Oxopentanoate + L-Glutamate (R02274, EC 2.6.1.48). Catalysed by 4-aminobutyrate aminotransferase / (S)-3-amino-2-methylpropionate transaminase / 5-aminovalerate transaminase: CFP65_2476.
(5) 5-Oxopentanoate <=> Glutarate. 5-Oxopentanoate + NAD+ + H2O <=> Glutarate + NADH + H+ (R02401, EC 1.2.1.20). Catalysed by succinate-semialdehyde dehydrogenase / glutarate-semialdehyde dehydrogenase: CFP65_0732, CFP65_2897.
(6) Glutarate + 2-Oxoglutarate <=> (S)-2-Hydroxyglutarate + Succinate. Reaction R12216.
(7) (S)-2-Hydroxyglutarate <=> 2-Oxoglutarate. (S)-2-Hydroxyglutarate + Quinone <=> 2-Oxoglutarate + Hydroquinone (R12217, EC 1.1.5.13). Catalysed by (S)-2-hydroxyglutarate dehydrogenase: CFP65_4279.

[Ectoine biosynthesis, aspartate => ectoine (module M00033, partly present)]
(1) L-Aspartate <=> 4-Phospho-L-aspartate. ATP + L-Aspartate <=> ADP + 4-Phospho-L-aspartate (R00480, EC 2.7.2.4). Catalysed by aspartate kinase: CFP65_3522.
(2) 4-Phospho-L-aspartate <=> L-Aspartate 4-semialdehyde. L-Aspartate 4-semialdehyde + Orthophosphate + NADP+ <=> 4-Phospho-L-aspartate + NADPH + H+ (R02291, EC 1.2.1.11). Catalysed by aspartate-semialdehyde dehydrogenase: CFP65_1808, CFP65_3639.
(3) L-Aspartate 4-semialdehyde <=> L-2,4-Diaminobutanoate. L-Glutamate + L-Aspartate 4-semialdehyde <=> 2-Oxoglutarate + L-2,4-Diaminobutanoate (R06977, EC 2.6.1.76). Catalysed by diaminobutyrate-2-oxoglutarate transaminase: CFP65_6203.
(4) L-2,4-Diaminobutanoate <=> N(gamma)-Acetyldiaminobutyrate. Reaction R06978.
(5) N(gamma)-Acetyldiaminobutyrate <=> Ectoine. Reaction R06979.

[Assimilatory nitrate reduction, nitrate => ammonia (module M00531, partly present)]
(1) Nitrate <=> Nitrite. Nitrite + Acceptor + H2O <=> Nitrate + Reduced acceptor (R00798, EC 1.7.99.-). Catalysed by assimilatory nitrate reductase catalytic subunit: CFP65_2542.
(2) Nitrite <=> Ammonia. Ammonia + 3 NAD+ + 2 H2O <=> Nitrite + 3 NADH + 3 H+ (R00787, EC 1.7.1.15). Catalysed by nitrite reductase (NADH) large subunit: CFP65_2283, CFP65_2539; nitrite reductase (NADH) small subunit: CFP65_2284, CFP65_2540.

[Further reactions]
Acetyl-CoA <=> Malonyl-CoA. ATP + Acetyl-CoA + HCO3- <=> ADP + Orthophosphate + Malonyl-CoA (R00742, EC 6.4.1.2). Catalysed by acetyl-CoA/propionyl-CoA/long-chain acyl-CoA carboxylase, biotin carboxylase, biotin carboxyl carrier protein: CFP65_2785.
3-Hydroxypropionyl-CoA <=> Propenoyl-CoA. 3-Hydroxypropionyl-CoA <=> Propenoyl-CoA + H2O (R03045, EC 4.2.1.17). Catalysed by enoyl-CoA hydratase: CFP65_6081; 3-hydroxyacyl-CoA dehydrogenase / enoyl-CoA hydratase / 3-hydroxybutyryl-CoA epimerase: CFP65_1525.
Propanoyl-CoA <=> (S)-Methylmalonyl-CoA. ATP + Propanoyl-CoA + HCO3- <=> ADP + Orthophosphate + (S)-Methylmalonyl-CoA (R01859, EC 6.4.1.3). Catalysed by propionyl-CoA carboxylase alpha subunit: CFP65_0259; propionyl-CoA carboxylase beta subunit: CFP65_5754; acetyl-CoA/propionyl-CoA/long-chain acyl-CoA carboxylase, biotin carboxylase, biotin carboxyl carrier protein: CFP65_2785; propionyl-CoA/long-chain acyl-CoA carboxylase carboxyl transferase subunit: CFP65_2781.
(S)-Methylmalonyl-CoA <=> (R)-Methylmalonyl-CoA. (R)-Methylmalonyl-CoA <=> (S)-Methylmalonyl-CoA (R02765, EC 5.1.99.1). Catalysed by methylmalonyl-CoA/ethylmalonyl-CoA epimerase: CFP65_4997.
(R)-Methylmalonyl-CoA <=> Succinyl-CoA (R00833, EC 5.4.99.2). Catalysed by methylmalonyl-CoA mutase: CFP65_0720, CFP65_0721; methylmalonyl-CoA mutase, N-terminal domain: CFP65_0765.
Crotonoyl-CoA <=> (S)-3-Hydroxybutanoyl-CoA. (S)-3-Hydroxybutanoyl-CoA <=> Crotonoyl-CoA + H2O (R03026, EC 4.2.1.17). Catalysed by enoyl-CoA hydratase: CFP65_6081; 3-hydroxyacyl-CoA dehydrogenase / enoyl-CoA hydratase / 3-hydroxybutyryl-CoA epimerase: CFP65_1525.
(S)-3-Hydroxybutanoyl-CoA <=> Acetoacetyl-CoA. (S)-3-Hydroxybutanoyl-CoA + NAD+ <=> Acetoacetyl-CoA + NADH + H+ (R01975, EC 1.1.1.35). Catalysed by 3-hydroxyacyl-CoA dehydrogenase / enoyl-CoA hydratase / 3-hydroxybutyryl-CoA epimerase: CFP65_1525.
Acetoacetyl-CoA <=> Acetyl-CoA. 2 Acetyl-CoA <=> CoA + Acetoacetyl-CoA (R00238, EC 2.3.1.16, 2.3.1.9). Catalysed by acetyl-CoA C-acetyltransferase: CFP65_1526, CFP65_4667, CFP65_4998; acetyl-CoA acyltransferase: CFP65_5391.
(2S)-Ethylmalonyl-CoA <=> (2R)-Ethylmalonyl-CoA (R09979, EC 5.1.99.1). Catalysed by methylmalonyl-CoA/ethylmalonyl-CoA epimerase: CFP65_4997.
(2R)-Ethylmalonyl-CoA <=> (2S)-Methylsuccinyl-CoA (R09292, EC 5.4.99.63). Catalysed by ethylmalonyl-CoA mutase: CFP65_5573.
Oxaloacetate + Acetyl-CoA <=> Citrate. Citrate + CoA <=> Acetyl-CoA + H2O + Oxaloacetate (R00351, EC 2.3.3.1). Catalysed by citrate synthase: CFP65_4425, CFP65_5310, CFP65_6759, CFP65_6760.
Isocitrate <=> Oxalosuccinate. Isocitrate + NADP+ <=> Oxalosuccinate + NADPH + H+ (R01899, EC 1.1.1.42). Catalysed by isocitrate dehydrogenase: CFP65_0850.
Oxalosuccinate <=> 2-Oxoglutarate. Oxalosuccinate <=> 2-Oxoglutarate + CO2 (R00268, EC 1.1.1.42). Catalysed by isocitrate dehydrogenase: CFP65_0850.
2-Oxoglutarate <=> L-Glutamate. L-Glutamate + NADP+ + H2O <=> 2-Oxoglutarate + Ammonia + NADPH + H+ (R00248, EC 1.4.1.13). Catalysed by glutamate synthase (NADPH) large chain: CFP65_1752; glutamate synthase (NADPH) small chain: CFP65_1751.
L-Glutamate <=> L-threo-3-Methylaspartate. L-threo-3-Methylaspartate <=> L-Glutamate (R00262, EC 5.4.99.1). Catalysed by methylaspartate mutase sigma subunit: CFP65_4220.
Glutaryl-CoA <=> Crotonoyl-CoA. Glutaryl-CoA + Electron-transferring flavoprotein <=> Crotonoyl-CoA + Reduced electron-transferring flavoprotein + CO2 (R02488, EC 1.3.8.6). Catalysed by glutaryl-CoA dehydrogenase: CFP65_6132.
Glycine <=> L-Serine. 5,10-Methylenetetrahydrofolate + Glycine + H2O <=> Tetrahydrofolate + L-Serine (R00945, EC 2.1.2.1). Catalysed by glycine hydroxymethyltransferase: CFP65_4966, CFP65_5043.
Hydroxypyruvate <=> D-Glycerate. D-Glycerate + NAD+ <=> Hydroxypyruvate + NADH + H+ (R01388, EC 1.1.1.26). Catalysed by glyoxylate reductase: CFP65_4440.
D-Glycerate <=> 2-Phospho-D-glycerate. D-Glycerate + ATP <=> 2-Phospho-D-glycerate + ADP (R08572, EC 2.7.1.165). Catalysed by glycerate 2-kinase: CFP65_6323.
2-Phospho-D-glycerate <=> Phosphoenolpyruvate. 2-Phospho-D-glycerate <=> Phosphoenolpyruvate + H2O (R00658, EC 4.2.1.11). Catalysed by enolase 1/2/3: CFP65_4657.
trans-Cinnamate <=> cis-3-(3-Carboxyethenyl)-3,5-cyclohexadiene-1,2-diol. trans-Cinnamate + Oxygen + NADH + H+ <=> cis-3-(3-Carboxyethenyl)-3,5-cyclohexadiene-1,2-diol + NAD+ (R06783, EC 1.14.12.19). Catalysed by 3-phenylpropionate/trans-cinnamate dioxygenase ferredoxin reductase component: CFP65_1482, CFP65_1895; 3-phenylpropionate/trans-cinnamate dioxygenase ferredoxin component: CFP65_5477.
trans-3-Hydroxycinnamate <=> trans-2,3-Dihydroxycinnamate. trans-3-Hydroxycinnamate + Oxygen + NADH + H+ <=> trans-2,3-Dihydroxycinnamate + H2O + NAD+ (R06787, EC 1.14.13.127). Catalysed by 3-(3-hydroxy-phenyl)propionate hydroxylase: CFP65_2027, CFP65_4361, CFP65_5212.
4-Methylbenzyl alcohol <=> p-Tolualdehyde. 4-Methylbenzyl alcohol + NAD+ <=> p-Tolualdehyde + NADH + H+ (R05282, EC 1.1.1.90). Catalysed by aryl-alcohol dehydrogenase: CFP65_6109, CFP65_7287.
2-Methylbenzyl alcohol <=> 2-Methylbenzaldehyde. 2-Methylbenzyl alcohol + NAD+ <=> 2-Methylbenzaldehyde + NADH + H+ (R05348, EC 1.1.1.90). Catalysed by aryl-alcohol dehydrogenase: CFP65_6109, CFP65_7287.
3-Methylbenzyl alcohol <=> 3-Methylbenzaldehyde. 3-Methylbenzyl alcohol + NAD+ <=> 3-Methylbenzaldehyde + NADH + H+ (R05347, EC 1.1.1.90). Catalysed by aryl-alcohol dehydrogenase: CFP65_6109, CFP65_7287.
Acetate <=> Acetyl-CoA. ATP + Acetate + CoA <=> AMP + Diphosphate + Acetyl-CoA (R00235, EC 6.2.1.1). Catalysed by acetyl-CoA synthetase: CFP65_3445, CFP65_4218, CFP65_5929.
10-Formyltetrahydrofolate <=> 5,10-Methenyltetrahydrofolate. 5,10-Methenyltetrahydrofolate + H2O <=> 10-Formyltetrahydrofolate + H+ (R01655, EC 3.5.4.9). Catalysed by methylenetetrahydrofolate dehydrogenase (NADP+) / methenyltetrahydrofolate cyclohydrolase: CFP65_2861.
5,10-Methenyltetrahydrofolate <=> 5,10-Methylenetetrahydrofolate. 5,10-Methylenetetrahydrofolate + NADP+ <=> 5,10-Methenyltetrahydrofolate + NADPH (R01220, EC 1.5.1.5). Catalysed by methylenetetrahydrofolate dehydrogenase (NADP+) / methenyltetrahydrofolate cyclohydrolase: CFP65_2861.
5,10-Methylenetetrahydrofolate <=> 5-Methyltetrahydrofolate. 5-Methyltetrahydrofolate + NAD+ <=> 5,10-Methylenetetrahydrofolate + NADH + H+ (R07168, EC 1.5.1.54). Catalysed by methylenetetrahydrofolate reductase (NADH): CFP65_1885, CFP65_4191, CFP65_6021.
(2R)-O-Phospho-3-sulfolactate <=> (2R)-3-Sulfolactate. (2R)-O-Phospho-3-sulfolactate + H2O <=> (2R)-3-Sulfolactate + Orthophosphate (R05789, EC 3.1.3.71). Catalysed by 2-phosphosulfolactate phosphatase: CFP65_2133.
(2R)-3-Sulfolactate <=> 3-Sulfopyruvate. (2R)-3-Sulfolactate + NAD+ <=> 3-Sulfopyruvate + NADH + H+ (R07136, EC 1.1.1.37). Catalysed by malate dehydrogenase: CFP65_2859.
D-Galactonate <=> 2-Dehydro-3-deoxy-D-galactonate. D-Galactonate <=> 2-Dehydro-3-deoxy-D-galactonate + H2O (R03033, EC 4.2.1.6). Catalysed by galactonate dehydratase: CFP65_5894, CFP65_6536.
2-Hydroxy-5-carboxymethylmuconate semialdehyde <=> 5-Carboxymethyl-2-hydroxymuconate. 2-Hydroxy-5-carboxymethylmuconate semialdehyde + NAD+ + H2O <=> 5-Carboxymethyl-2-hydroxymuconate + NADH + H+ (R04418, EC 1.1.1.312). Catalysed by 2-hydroxy-4-carboxymuconate semialdehyde hemiacetal dehydrogenase: CFP65_0439.
5-Carboxymethyl-2-hydroxymuconate <=> 5-Carboxy-2-oxohept-3-enedioate (R04379, EC 5.3.3.10). Catalysed by 5-carboxymethyl-2-hydroxymuconate isomerase: CFP65_1082.
L-Xylulose 5-phosphate <=> L-Ribulose 5-phosphate. L-Ribulose 5-phosphate <=> L-Xylulose 5-phosphate (R03244, EC 5.1.3.22). Catalysed by L-ribulose-5-phosphate 3-epimerase: CFP65_2627, CFP65_5711.
L-Ribulose 5-phosphate <=> D-Xylulose 5-phosphate (R05850, EC 5.1.3.4). Catalysed by L-ribulose-5-phosphate 4-epimerase: CFP65_2212, CFP65_7296.
3-Oxopropanoate <=> Acetyl-CoA. 3-Oxopropanoate + CoA + NAD+ <=> Acetyl-CoA + CO2 + NADH + H+ (R00705, EC 1.2.1.18, 1.2.1.27). Catalysed by malonate-semialdehyde dehydrogenase (acetylating) / methylmalonate-semialdehyde dehydrogenase: CFP65_5192.
3-Oxopropanoate <=> Acetyl-CoA. 3-Oxopropanoate + CoA + NADP+ <=> Acetyl-CoA + CO2 + NADPH + H+ (R00706, EC 1.2.1.18). Catalysed by malonate-semialdehyde dehydrogenase (acetylating) / methylmalonate-semialdehyde dehydrogenase: CFP65_5192.
D-Fructose 6-phosphate <=> D-Fructose 1,6-bisphosphate. ATP + D-Fructose 6-phosphate <=> ADP + D-Fructose 1,6-bisphosphate (R00756, EC 2.7.1.11). Catalysed by ATP-dependent phosphofructokinase / diphosphate-dependent phosphofructokinase: CFP65_5122, CFP65_6897.
2-Oxo-2,3-dihydrofuran-5-acetate <=> 3-Oxoadipate. 2-Oxo-2,3-dihydrofuran-5-acetate + H2O <=> 3-Oxoadipate (R02991, EC 3.1.1.24). Catalysed by 3-oxoadipate enol-lactonase: CFP65_0906, CFP65_0945.
3-(Methylthio)acryloyl-CoA <=> Methanethiol + Acetaldehyde. 3-(Methylthio)acryloyl-CoA + 2 H2O <=> Acetaldehyde + Methanethiol + CoA + CO2 (R10936, EC 4.2.1.155). Catalysed by (methylthio)acryloyl-CoA hydratase: CFP65_0448.
Benzyl alcohol <=> Benzaldehyde. Benzyl alcohol + NAD+ <=> Benzaldehyde + NADH + H+ (R01763, EC 1.1.1.90). Catalysed by aryl-alcohol dehydrogenase: CFP65_6109, CFP65_7287.
Thiosulfate <=> Tetrathionate. 2 Thiosulfate + Decylubiquinone <=> Tetrathionate + Decylubiquinol (R07177, EC 1.8.5.2). Catalysed by thiosulfate dehydrogenase (quinone) large subunit: CFP65_2894.
(Z)-But-2-ene-1,2,3-tricarboxylate <=> (2S,3R)-3-Hydroxybutane-1,2,3-tricarboxylate. (2S,3R)-3-Hydroxybutane-1,2,3-tricarboxylate <=> (Z)-But-2-ene-1,2,3-tricarboxylate + H2O (R04425, EC 4.2.1.99). Catalysed by aconitate hydratase A / 2-methylisocitrate dehydratase: CFP65_2408.
Acetaldehyde <=> Acetate. Acetaldehyde + NAD+ + H2O <=> Acetate + NADH + H+ (R00710, EC 1.2.1.3). Catalysed by aldehyde dehydrogenase (NAD+): CFP65_1749, CFP65_2126, CFP65_2804, CFP65_7432.
Acetaldehyde <=> Acetate. Acetaldehyde + NADP+ + H2O <=> Acetate + NADPH + H+ (R00711, EC 1.2.1.-). Catalysed by aldehyde dehydrogenase: CFP65_6620.
Glycolate <=> Glyoxylate. Glycolate + Oxygen <=> Glyoxylate + Hydrogen peroxide (R00475, EC 1.1.3.15). Catalysed by glycolate dehydrogenase FAD-linked subunit: CFP65_3592.
Glycolate <=> Glyoxylate. Glycolate + Acceptor <=> Glyoxylate + Reduced acceptor (R00476, EC 1.1.99.14). Catalysed by glycolate dehydrogenase FAD-linked subunit: CFP65_3592.
Glycolate <=> Glyoxylate. Glycolate + NAD+ <=> Glyoxylate + NADH + H+ (R00717, EC 1.1.1.26). Catalysed by glyoxylate reductase: CFP65_4440.
Fumarate + Acetoacetate <=> 4-Fumarylacetoacetate. Acetoacetate + Fumarate <=> 4-Fumarylacetoacetate + H2O (R01364, EC 3.7.1.2). Catalysed by fumarylacetoacetase: CFP65_6091.
(S)-Malate <=> Glyoxylate. (S)-Malate + CoA <=> Acetyl-CoA + H2O + Glyoxylate (R00472, EC 2.3.3.9). Catalysed by malate synthase: CFP65_6300.
Pyruvate <=> Phosphoenolpyruvate. ATP + Pyruvate <=> ADP + Phosphoenolpyruvate (R00200, EC 2.7.1.40). Catalysed by pyruvate kinase: CFP65_1734, CFP65_5022.
Phosphoenolpyruvate <=> Enolpyruvoyl-2-diphospho-5'-guanosine. Phosphoenolpyruvate + GTP <=> Enolpyruvoyl-2-diphospho-5'-guanosine + Diphosphate (R12646, EC 2.7.7.105). Catalysed by 2-phospho-L-lactate/phosphoenolpyruvate guanylyltransferase: CFP65_5115.
Enolpyruvoyl-2-diphospho-5'-guanosine + 7,8-Didemethyl-8-hydroxy-5-deazariboflavin <=> Dehydro coenzyme F420-0. Enolpyruvoyl-2-diphospho-5'-guanosine + 7,8-Didemethyl-8-hydroxy-5-deazariboflavin <=> GMP + Dehydro coenzyme F420-0 (R12648, EC 2.7.8.28). Catalysed by LPPG:FO 2-phospho-L-lactate transferase: CFP65_2739.
Dehydro coenzyme F420-0 <=> Coenzyme F420-0. Coenzyme F420-0 + FMN <=> Dehydro coenzyme F420-0 + Reduced FMN (R12720, EC 1.3.8.17). Catalysed by dehydro coenzyme F420 reductase / coenzyme F420-0:L-glutamate ligase / coenzyme F420-1:gamma-L-glutamate ligase: CFP65_2740.
Pyruvate <=> Acetyl-CoA. Pyruvate + CoA + NAD+ <=> Acetyl-CoA + CO2 + NADH + H+ (R00209, EC 1.2.1.104). Catalysed by pyruvate dehydrogenase E1 component: CFP65_2209; dihydrolipoyl dehydrogenase: CFP65_1964; pyruvate dehydrogenase E2 component (dihydrolipoyllysine-residue acetyltransferase): CFP65_1965.
Pyruvate <=> Acetyl-CoA. Acetyl-CoA + Formate <=> CoA + Pyruvate (R00212, EC 2.3.1.54). Catalysed by formate C-acetyltransferase: CFP65_2528.
Succinate semialdehyde <=> Succinate. Succinate semialdehyde + NAD+ + H2O <=> Succinate + NADH + H+ (R00713, EC 1.2.1.16). Catalysed by succinate-semialdehyde dehydrogenase / glutarate-semialdehyde dehydrogenase: CFP65_0732, CFP65_2897.
Succinate semialdehyde <=> Succinate. Succinate semialdehyde + NADP+ + H2O <=> Succinate + NADPH + H+ (R00714, EC 1.2.1.16, 1.2.1.79). Catalysed by succinate-semialdehyde dehydrogenase / glutarate-semialdehyde dehydrogenase: CFP65_0732, CFP65_2897.
(S)-3-Hydroxybutanoyl-CoA <=> Acetoacetyl-CoA. (S)-3-Hydroxybutanoyl-CoA + NADP+ <=> Acetoacetyl-CoA + NADPH + H+ (R01976, EC 1.1.1.157). Catalysed by 3-hydroxybutyryl-CoA dehydrogenase: CFP65_1154, CFP65_4983, CFP65_5576, CFP65_7018.
Oxaloacetate <=> Phosphoenolpyruvate. GTP + Oxaloacetate <=> GDP + Phosphoenolpyruvate + CO2 (R00431, EC 4.1.1.32). Catalysed by phosphoenolpyruvate carboxykinase (GTP): CFP65_4711.
